Glyoxylate and dicarboxylate metabolism in Diaphorobacter nitroreducens
Subsystem of KBase model GCF_002214645.1, a genome-scale metabolic model of Diaphorobacter nitroreducens. It holds 16 reactions and 16 genes.
The model file names no subsystems; reactions are grouped by the subsystem or pathway that their identifiers have in BiGG, VMH, KEGG or MetaCyc, so a group may be only a fragment of its pathway.

reaction | equation | compartment | EC | gene rule | PMID
(R)-Glycerate:NAD+ oxidoreductase | NAD + Glycerate ⇌ NADH + H+ + Tartronate semialdehyde | cytosol | 1.1.1.60 | BA022_RS13190 | -
hydroxypyruvate aldose-ketose-isomerase | Hydroxypyruvate ⇌ Tartronate semialdehyde | cytosol | 5.3.1.22 | otnI | -
(R)-Glycerate:NADP+ oxidoreductase | NADP + Glycerate ⇌ NADPH + H+ + Tartronate semialdehyde | cytosol | 1.1.1.60 | BA022_RS13190 | -
isocitrate glyoxylate-lyase (succinate-forming) | Isocitrate ⇌ Succinate + Glyoxalate | cytosol | 4.1.3.1 | aceA | -
Glycolate:NADP+ oxidoreductase | NADP + Glycolate ⇌ NADPH + Glyoxalate + H+ | cytosol | 1.1.1.26, 1.1.1.79 | BA022_RS07320 | -
Glycolate:NAD+ oxidoreductase | NAD + Glycolate ⇌ NADH + Glyoxalate + H+ | cytosol | 1.1.1.26, 1.1.1.29, 1.1.99.14 | BA022_RS07320 | -
aldehyde dehydrogenase (glyoxylate, NAD) | H2O + NAD + Glyoxalate ⇌ NADH + 2 H+ + Oxalate | cytosol | - | BA022_RS03495 and adh | -
4-hydroxy-2-oxoglutarate glyoxylate-lyase (pyruvate-forming) | 4-Hydroxy-2-oxoglutarate ⇌ Pyruvate + Glyoxalate | cytosol | 4.1.3.16, 4.1.3.42 | eda | -
(R)-3-Hydroxybutanoyl-CoA:NADP+ oxidoreductase | NADP + (R)-3-Hydroxybutanoyl-CoA ⇌ NADPH + H+ + Acetoacetyl-CoA | cytosol | 1.1.1.36 | phbB and phbB | -
hydrogen-peroxide:hydrogen-peroxide oxidoreductase | 2 H2O2 → 2 H2O + O2 | cytosol | 1.11.1.21, 1.11.1.6 | BA022_RS05465 and BA022_RS00435 | -
tartrate dehydrogenase | NAD + Tartrate ⇌ NADH + H+ + Oxaloglycolate | cytosol | 1.1.1.93 | BA022_RS01995 and BA022_RS09830 | -
meso-Tartaric acid:NAD+ oxidoreductase | NAD + meso-Tartrate ⇌ NADH + H+ + Oxaloglycolate | cytosol | 1.1.1.93 | BA022_RS01995 and BA022_RS09830 | -
10-Formyltetrahydrofolate amidohydrolase | H2O + 10-Formyltetrahydrofolate → Formate + H+ + Tetrahydrofolate | cytosol | 3.5.1.10 | purU | -
Formate:NAD+ oxidoreductase | NAD + Formate → NADH + CO2 | cytosol | 1.17.1.9, 1.2.1.2 | BA022_RS13025 or BA022_RS18795 | -
2-Phosphoglycolate phosphohydrolase | H2O + 2-Phosphoglycolate → Phosphate + Glycolate | cytosol | 3.1.3.18 | gph | -
glycolaldehyde:NAD+ oxidoreductase | H2O + NAD + Glycolaldehyde → NADH + 2 H+ + Glycolate | cytosol | 1.2.1.21 | - | -

Genes: BA022_RS13190, aceA, BA022_RS07320, otnI, phbB, BA022_RS03495, adh, BA022_RS05465, BA022_RS00435, BA022_RS01995, BA022_RS09830, eda, purU, BA022_RS13025, BA022_RS18795, gph